One subsystem of AGORA2 Lactobacillus paracasei subsp paracasei Lpp17, a genome-scale metabolic model of Lactobacillus paracasei subsp paracasei Lpp17, version 2.01: 11 reactions and 13 genes.
Reactions are grouped by the subsystem they have in other AGORA2 strains.

1. adenylsuccinate lyase, EC 4.3.2.2
   N6-(1,2-Dicarboxyethyl)-AMP <-> AMP + Fumarate  (cytoplasm)
   Genes: WP_003566506.1 or LPP17_RS05220 or LPP17_RS05220 or WP_003566506.1
   Rhea 16856; KEGG R01083; MetaNetX MNXR95493

2. adenylosuccinate lyase, EC 4.3.2.2
   (S)-2-[5-Amino-1-(5-phospho-D-ribosyl)imidazole-4-carboxamido]succinate <-> 5-Amino-1-(5-Phospho-D-ribosyl)imidazole-4-carboxamide + Fumarate  (cytoplasm)
   Genes: LPP17_RS05220 or WP_003566506.1 or WP_003566506.1 or LPP17_RS05220
   MetaNetX MNXR95494

3. Phosphoribosylaminoimidazolecarboxamide Formyltransferase, EC 2.1.2.3
   10-Formyltetrahydrofolate + 5-Amino-1-(5-Phospho-D-ribosyl)imidazole-4-carboxamide <-> 5-Formamido-1-(5-phospho-D-ribosyl)imidazole-4-carboxamide + 5,6,7,8-Tetrahydrofolate  (cytoplasm)
   Genes: 1256220.3.1631_12.peg
   Rhea 22195; KEGG R04560; MetaNetX MNXR95639

4. IMP Cyclohydrolase, EC 2.1.2.3, 3.5.4.10
   H2O + IMP <-> 5-Formamido-1-(5-phospho-D-ribosyl)imidazole-4-carboxamide  (cytoplasm)
   Genes: 1256220.3.1631_12.peg
   Rhea 18448; KEGG R01127; MetaNetX MNXR100783

5. Glutamine Phosphoribosyldiphosphate Amidotransferase, EC 2.4.2.14
   L-glutamine + H2O + 5-Phospho-alpha-D-ribose 1-diphosphate -> L-glutamate + Diphosphate + 5-Phospho-beta-D-ribosylamine  (cytoplasm)
   Genes: 1256220.3.1634.peg
   Rhea 14908; KEGG R01072; MetaNetX MNXR100287

6. phosphoribosylglycinamide synthetase, EC 6.3.4.13
   ATP + Glycine + 5-Phospho-beta-D-ribosylamine -> ADP + N1-(5-Phospho-D-ribosyl)glycinamide + H+ + phosphate  (cytoplasm)
   Genes: 1256220.3.1630.peg
   MetaNetX MNXR69784

7. phosphoribosylglycinamide formyltransferase, irreversible, EC 2.1.2.2
   10-Formyltetrahydrofolate + N1-(5-Phospho-D-ribosyl)glycinamide -> N2-Formyl-N1-(5-phospho-D-ribosyl)glycinamide + H+ + 5,6,7,8-Tetrahydrofolate  (cytoplasm)
   Genes: 1256220.3.1632_3.peg
   MetaNetX MNXR2551

8. Phosphoribosylformylglycinamidine Synthase, EC 6.3.5.3
   ATP + N2-Formyl-N1-(5-phospho-D-ribosyl)glycinamide + L-glutamine + H2O -> ADP + 2-(Formamido)-N1-(5-phospho-D-ribosyl)acetamidine + L-glutamate + H+ + phosphate  (cytoplasm)
   Genes: 1256220.3.1635_5.peg or 1256220.3.2692_6.peg or 1256220.3.2693_7.peg
   MetaNetX MNXR103165

9. phosphoribosylaminoimidazole synthase, EC 6.3.3.1
   ATP + 2-(Formamido)-N1-(5-phospho-D-ribosyl)acetamidine -> ADP + 5-amino-1-(5-phospho-D-ribosyl)imidazole + 2 H+ + phosphate  (cytoplasm)
   Genes: 1256220.3.1633_8.peg
   MetaNetX MNXR103157

10. Phosphoribosylaminoimidazole carboxylase, EC 4.1.1.21
   5-amino-1-(5-phospho-D-ribosyl)imidazole + ATP + Bicarbonate -> 5-amino-1-(5-phospho-D-ribosyl)imidazole-4-carboxylate + ADP + H+ + phosphate  (cytoplasm)
   Genes: 1256220.3.1767_15.peg or 1256220.3.2695_9.peg
   MetaNetX MNXR79878

11. phosphoribosylaminoimidazolesuccinocarboxamide synthase, EC 6.3.2.6
   5-amino-1-(5-phospho-D-ribosyl)imidazole-4-carboxylate + L-aspartate + ATP -> (S)-2-[5-Amino-1-(5-phospho-D-ribosyl)imidazole-4-carboxamido]succinate + ADP + H+ + phosphate  (cytoplasm)
   Genes: 1256220.3.2694_10.peg
   MetaNetX MNXR103158

Subsystem: Purine synthesis